A KEGG organism pathway
Organism: Streptomyces sp. SAT1 (Prokaryotes > Bacteria > Actinomycetota > Streptomyces)
Projected from a reference pathway through KEGG orthologs, so not all of it need apply to this organism.

## Reactions
  L-Selenocysteine => L-Alanine + Hydrogen selenide. L-Selenocysteine + Reduced acceptor <=> Hydrogen selenide + L-Alanine + Acceptor (R03599, EC 4.4.1.16). Catalysed by cysteine desulfurase / selenocysteine lyase: A8713_07085.
  Hydrogen selenide => Selenophosphoric acid. ATP + Hydrogen selenide + H2O <=> AMP + Selenophosphoric acid + Orthophosphate (R03595, EC 2.7.9.3). Catalysed by selenide, water dikinase: A8713_02055.
  L-Seryl-tRNA(Sec) + Selenophosphoric acid => L-Selenocysteinyl-tRNA(Sec). L-Seryl-tRNA(Sec) + Selenophosphoric acid <=> L-Selenocysteinyl-tRNA(Sec) + Orthophosphate (R08219, EC 2.9.1.1). Catalysed by L-seryl-tRNA(Ser) seleniumtransferase: A8713_02065.
  Selenate => Adenylyl selenate. ATP + Selenate <=> Diphosphate + Adenylyl selenate (R04929, EC 2.7.7.4). Catalysed by sulfate adenylyltransferase subunit 1: A8713_25420, A8713_31125; sulfate adenylyltransferase subunit 2: A8713_25425, A8713_31120.
  Se-Methyl-L-selenocysteine => Methaneselenol. Se-Methyl-L-selenocysteine + H2O <=> Pyruvate + Ammonia + Methaneselenol (R09366, EC 4.4.1.1). Catalysed by cystathionine gamma-lyase: A8713_15530.
  L-Selenocysteine => L-Selenocystathionine. O-Phosphorylhomoserine + L-Selenocysteine <=> L-Selenocystathionine + Orthophosphate (R04944, EC 2.5.1.48). Catalysed by cystathionine gamma-synthase: A8713_19840.
  Selenohomocysteine => L-Selenomethionine. Selenohomocysteine + 5-Methyltetrahydropteroyltri-L-glutamate <=> L-Selenomethionine + Tetrahydropteroyltri-L-glutamate (R09365, EC 2.1.1.13). Catalysed by 5-methyltetrahydrofolate--homocysteine methyltransferase: A8713_05895.
  L-Selenomethionine => Methaneselenol. L-Selenomethionine + H2O <=> Methaneselenol + Ammonia + 2-Oxobutanoate (R04770, EC 4.4.1.1, 4.4.1.11). Catalysed by cystathionine gamma-lyase: A8713_15530; methionine-gamma-lyase: A8713_04270.
  L-Selenomethionine => Selenomethionyl-tRNA(Met). ATP + L-Selenomethionine + tRNA(Met) <=> AMP + Diphosphate + Selenomethionyl-tRNA(Met) (R04773, EC 6.1.1.10). Catalysed by methionyl-tRNA synthetase: A8713_16210.
  L-Selenocysteine => L-Selenocystathionine. O-Succinyl-L-homoserine + L-Selenocysteine <=> L-Selenocystathionine + Succinate (R04946, EC 2.5.1.48). Catalysed by cystathionine gamma-synthase: A8713_19840.
  Selenate => Selenite. Selenite + H2O + Ferricytochrome c <=> Selenate + Ferrocytochrome c (R07229, EC 1.97.1.9). Catalysed by putative selenate reductase molybdopterin-binding subunit: A8713_30865.
  Selenite => Hydrogen selenide. Hydrogen selenide + 3 NADP+ + 3 H2O <=> Selenite + 3 NADPH + 5 H+ (R03596, EC 1.8.1.9). Catalysed by thioredoxin reductase (NADPH): A8713_02500, A8713_15700.
  Methylselenic acid => Methaneselenol. 2 NADPH + 2 H+ + Methylselenic acid <=> 2 NADP+ + 2 H2O + Methaneselenol (R09372, EC 1.8.1.9). Catalysed by thioredoxin reductase (NADPH): A8713_02500, A8713_15700.

## Compounds on the reference map, across all species
Protein; L-Alanine; Hydrogen selenide; Dimethyl selenide; Selenophosphoric acid; L-Selenomethionine; Selenomethionyl-tRNA(Met); Selenite; Adenylyl selenate; L-Selenocysteine; Se-Methyl-L-selenocysteine; Se-Methylselenomethionine; gamma-Glutamyl-Se-methylselenocysteine; Selenate; Selenohomocysteine; L-Selenocystathionine; Methaneselenol; L-Seryl-tRNA(Sec); L-Selenocysteinyl-tRNA(Sec); O-Phosphoseryl-tRNA(Sec); Selenodiglutathione; Glutathioselenol; Trimethylselenonium; 1-Methylseleno-N-acetyl-D-galactosamine; Methylselenic acid; Methylselenopyruvate; Methylselenocysteine Se-oxide

The pathway described above: Selenocompound metabolism - Streptomyces sp. SAT1
KEGG pathway strt00450
Class: Metabolism > Metabolism of other amino acids
